1-Acyl-sn-glycero-3-phosphoglycerol (N-C12:0) metabolism (SMP0685279)

Organism: Bacteroides clarus
Category: Metabolite Pathway / Metabolic
Propagated by homology from SMP0653493

Description:
The metabolism of 1-Acyl-sn-glycero-3-phosphoethanolamine compounds represents a tightly coordinated sequence of biosynthetic and degradative processes that connect lipid metabolism with central carbon pathways such as glycolysis. The pathway typically begins with the formation of glycerol 3-phosphate, generated through the NADPH-dependent reduction of dihydroxyacetone phosphate (DHAP) by glycerol-3-phosphate dehydrogenase, linking the lipid pathway to glycolytic intermediates. This glycerol 3-phosphate then serves as a foundational scaffold for phospholipid biosynthesis. In the first acylation step, glycerol-3-phosphate acyltransferase transfers an acyl group from a corresponding acyl-CoA (such as lauroyl-, myristoyl-, or palmitoyl-CoA) to the sn-1 position, producing a lysophosphatidic acid (LysoPA) species. A second acyl chain, typically unsaturated, is added at the sn-2 position by 1-acylglycerol-3-phosphate O-acyltransferase, forming a fully acylated phosphatidic acid (PA). This PA is then activated by CDP-diglyceride synthetase using cytidine triphosphate (CTP) to yield CDP-diacylglycerol (CDP-DG), a key intermediate in the biosynthesis of phospholipids. Through the action of phosphatidylserine synthase, L-serine is incorporated to form phosphatidylserine (PS), which is subsequently decarboxylated by phosphatidylserine decarboxylase to produce phosphatidylethanolamine (PE). This PE can then undergo N-acylation of its ethanolamine headgroup, catalyzed by phospholipase A1, which transfers an additional acyl group (often saturated) from an acyl-CoA to form 1-Acyl-sn-glycero-3-phosphoethanolamine (N-acyl-PE). At this point, the N-acyl-PE molecule may function as a membrane-associated signaling or structural lipid. However, it can also be routed back into central metabolism. Glycerophosphoryl diester phosphodiesterase hydrolyzes the compound to yield 1-acyl-sn-glycerol 3-phosphate, ethanolamine, and a proton. The liberated ethanolamine is further catabolized by ethanolamine ammonia-lyase, which converts it into acetaldehyde and ammonia. Acetaldehyde is then oxidized by acetaldehyde dehydrogenase in the presence of NAD⁺ and Coenzyme A to form acetyl-CoA, a core metabolic intermediate that feeds directly into the TCA cycle or glycolysis via the acetyl-CoA.